Tetracycline biosynthesis - Streptomyces noursei NK660
KEGG pathway salu00253
Organism: Streptomyces noursei NK660 (Prokaryotes > Bacteria > Actinomycetota > Streptomyces)
Genes are placed on KEGG's reference pathway by orthology. The organism may not use every step.
Class: Metabolism > Metabolism of terpenoids and polyketides

[Reactions]
* Pretetramid => 6-Methylpretetramide. S-Adenosyl-L-methionine + Pretetramid <=> S-Adenosyl-L-homocysteine + 6-Methylpretetramide (R09189, EC 2.1.1.-). Catalysed by C-methyltransferase: DC74_1539.
* Malonyl-CoA + Malonamoyl-[acyl-carrier protein] => 18-Carbamoyl-3,5,7,9,11,13,15,17-octaoxooctadecanoyl-[acp]. Malonamoyl-[acyl-carrier protein] + 8 Malonyl-CoA <=> 18-Carbamoyl-3,5,7,9,11,13,15,17-octaoxooctadecanoyl-[acp] + 8 CO2 + 8 CoA (R11516, EC 2.3.1.260). Catalysed by minimal PKS ketosynthase (KS/KS alpha): DC74_6590; minimal PKS chain-length factor (CLF/KS beta): DC74_6591; minimal PKS acyl carrier protein: DC74_6592.
* 18-Carbamoyl-3,5,7,9,11,13,15,17-octaoxooctadecanoyl-[acp] => C-9 Reduced nonaketamide. 18-Carbamoyl-3,5,7,9,11,13,15,17-octaoxooctadecanoyl-[acp] + NADPH + H+ <=> C-9 Reduced nonaketamide + NADP+ (R06642, EC 1.1.1.-). Catalysed by ketoreductase: DC74_6593.

[Modules complete in this genome]
* Type II polyketide backbone biosynthesis, acyl-CoA + malonyl-CoA => polyketide (M00778)
